Vitamin B6 metabolism in Raoultella ornithinolytica B6
Subsystem of Path2Models BMID000000142584, a genome-scale metabolic model of Raoultella ornithinolytica B6. It holds 17 reactions and 10 genes.
The model assigns no subsystems; reactions are grouped by the KEGG pathway of their KEGG reaction, so a group may be only a fragment of its pathway. Arrows are two-way because the pipeline did not curate directions.

1. Pyridoxamine-5'-phosphate:oxygen oxidoreductase (deaminating), EC 1.4.3.5
   H2O + pyridoxamine 5'-phosphate(1-) + dioxygen <=> NH4(+) + pyridoxal 5'-phosphate + hydrogen peroxide  (intracellular)
   Genes: RORB6_05060

2. Pyridoxamine:oxygen oxidoreductase (deaminating), EC 1.4.3.5
   H2O + dioxygen + pyridoxaminium(1+) <=> NH4(+) + hydrogen peroxide + pyridoxal  (intracellular)
   Genes: RORB6_05060

3. ATP:pyridoxal 5'-phosphotransferase, EC 2.7.1.35
   H(+) + pyridoxal 5'-phosphate + ADP <=> ATP + pyridoxal  (intracellular)
   Genes: RORB6_00660 or RORB6_05070

4. Pyridoxine:oxygen oxidoreductase (deaminating), EC 1.1.3.12, 1.4.3.5
   dioxygen + pyridoxine <=> hydrogen peroxide + pyridoxal  (intracellular)
   Genes: RORB6_05060

5. Pyridoxine:NADP+ 4-oxidoreductase, EC 1.1.1.65
   H(+) + pyridoxal + NADPH <=> pyridoxine + NADP(+)  (intracellular)
   Genes: RORB6_05060

6. ATP:pyridoxine 5'-phosphotransferase, EC 2.7.1.-, 2.7.1.35
   H(+) + pyridoxine 5'-phosphate(2-) + ADP <=> ATP + pyridoxine  (intracellular)
   Genes: RORB6_00660 or RORB6_05070

7. pyridoxine-5'-phosphate phosphohydrolase, EC 3.1.3.74
   H2O + pyridoxine 5'-phosphate(2-) <=> pyridoxine + phosphate  (intracellular)
   Genes: RORB6_00660 or RORB6_05070

8. pyridoxal-5'-phosphate phosphohydrolase, EC 3.1.3.74
   pyridoxal + phosphate <=> pyridoxal 5'-phosphate + H2O  (intracellular)
   Genes: RORB6_00660 or RORB6_05070

9. Pyridoxine 5-phosphate:oxygen oxidoreductase, EC 1.4.3.5
   dioxygen + pyridoxine 5'-phosphate(2-) <=> pyridoxal 5'-phosphate + hydrogen peroxide  (intracellular)
   Genes: RORB6_05060

10. ATP:pyridoxal 5'-phosphotransferase, EC 2.7.1.35
   H(+) + pyridoxamine 5'-phosphate(1-) + ADP <=> ATP + pyridoxaminium(1+)  (intracellular)
   Genes: RORB6_00660 or RORB6_05070

11. pyridoxamine-5'-phosphate phosphohydrolase, EC 3.1.3.74
   H2O + pyridoxamine 5'-phosphate(1-) <=> pyridoxaminium(1+) + phosphate  (intracellular)
   Genes: RORB6_00660 or RORB6_05070

12. pyridoxine 5'-phosphate synthase, EC 2.6.99.2
   H(+) + 2 H2O + pyridoxine 5'-phosphate(2-) + phosphate <=> 3-ammonio-2-oxopropyl phosphate(1-) + 1-deoxy-D-xylulose 5-phosphate(2-)  (intracellular)
   Genes: RORB6_00115

13. O-Phospho-4-hydroxy-L-threonine phospho-lyase (adding water), EC 4.2.3.1
   H2O + 4-(phosphonooxy)-L-threonine <=> 4-hydroxy-L-threonine + phosphate  (intracellular)
   Genes: RORB6_15195

14. NAD-dependent threonine 4-phosphate dehydrogenase, EC 1.1.1.262
   2 H(+) + NADH(2-) + (2S)-2-amino-3-oxo-4-(phosphonatooxy)butanoate <=> 4-(phosphonooxy)-L-threonine + NAD(+)  (intracellular)
   Genes: RORB6_09055 or RORB6_14970

15. 4-phospho-D-erythronate:NAD+ 2-oxidoreductase, EC 1.1.1.290
   H(+) + NADH(2-) + (R)-3-hydroxy-2-oxo-4-(phosphonatoooxy)butanoate <=> 4-O-phosphonato-D-erythronate(3-) + NAD(+)  (intracellular)
   Genes: RORB6_00955

16. D-erythrose 4-phosphate:NAD+ oxidoreductase, EC 1.2.1.72
   H2O + D-erythrose 4-phosphate(2-) + NAD(+) <=> 2 H(+) + NADH(2-) + 4-O-phosphonato-D-erythronate(3-)  (intracellular)
   Genes: RORB6_22730

17. O-Phospho-4-hydroxy-L-threonine:2-oxoglutarate aminotransferase, EC 2.6.1.52
   2-oxoglutarate + 4-(phosphonooxy)-L-threonine <=> (R)-3-hydroxy-2-oxo-4-(phosphonatoooxy)butanoate + L-glutamate  (intracellular)
   Genes: RORB6_10455

Genes: RORB6_05060, RORB6_00660, RORB6_05070, RORB6_15195, RORB6_09055, RORB6_14970, RORB6_10455, RORB6_00955, RORB6_22730, RORB6_00115